# Cardiolipin Biosynthesis CL(i-12:0/a-21:0/i-12:0/18:2(9Z,11Z)) (SMP0050521, PW051429)

Organism: Homo sapiens
Category: Disease

## Summary
Cardiolipin (CL) is an important component of the inner mitochondrial membrane where it constitutes about 20% of the total lipid composition. It is essential for the optimal function of numerous enzymes that are involved in mitochondrial energy metabolism. (Wikipedia) Cardiolipin biosynthesis occurs mainly in the mitochondria, but there also exists an alternative synthesis route for CDP-diacylglycerol that takes place in the endoplasmic reticulum. This second route may supplement this pathway. All membrane-localized enzymes are coloured dark green in the image. First, dihydroxyacetone phosphate (or glycerone phosphate) from glycolysis is used by the cytosolic enzyme glycerol-3-phosphate dehydrogenase [NAD(+)] to synthesize sn-glycerol 3-phosphate. Second, the mitochondrial outer membrane enzyme glycerol-3-phosphate acyltransferase esterifies an acyl-group to the sn-1 position of sn-glycerol 3-phosphate to form 1-acyl-sn-glycerol 3-phosphate (lysophosphatidic acid or LPA). Third, the enzyme 1-acyl-sn-glycerol-3-phosphate acyltransferase converts LPA into phosphatidic acid (PA or 1,2-diacyl-sn-glycerol 3-phosphate) by esterifying an acyl-group to the sn-2 position of the glycerol backbone. PA is then transferred to the inner mitochondrial membrane to continue cardiolipin synthesis. Fourth, magnesium-dependent phosphatidate cytidylyltransferase catalyzes the conversion of PA into CDP-diacylglycerol. Fifth, CDP-diacylglycerol--glycerol-3-phosphate 3-phosphatidyltransferase synthesizes phosphatidylglycerophosphate (PGP). Sixth, phosphatidylglycerophosphatase and protein-tyrosine phosphatase dephosphorylates PGP to form phosphatidylglycerol (PG). Last, cardiolipin synthase catalyzes the synthesis of cardiolipin by transferring a phosphatidyl group from a second CDP-diacylglycerol to PG. It requires a divalent metal cation cofactor. Newly synthesized cardiolipins undergo remodeling, a process carried out by the enzyme tafazzin. A mutated tafazzin gene disrupts this post-synthetic remodeling and causes Barth syndrome (BTHS), an X-linked human disease (PMID: 16973164). BTHS patients seem to lack acyl specificity and consequently, many potential cardiolipin species can exist (PMID: 16226238).

## Proteins
Phosphatidate cytidylyltransferase 2 (CDS2, O95674); Cardiolipin synthase (CRLS1, Q9UJA2); CDP-diacylglycerol--glycerol-3-phosphate 3-phosphatidyltransferase, mitochondrial (PGS1, Q32NB8); Glycerol-3-phosphate acyltransferase 1, mitochondrial (GPAM, Q9HCL2); Glycerol-3-phosphate dehydrogenase [NAD(+)], cytoplasmic (GPD1, P21695); Phosphatidylglycerophosphatase and protein-tyrosine phosphatase 1 (PTPMT1, Q8WUK0); 1-acyl-sn-glycerol-3-phosphate acyltransferase epsilon (AGPAT5, Q9NUQ2)

## Metabolites
Anteisoheneicosanoyl-CoA; CDP-DG(i-12:0/18:2(9Z,11Z)); CDP-DG(i-12:0/a-21:0); CL(i-12:0/a-21:0/i-12:0/18:2(9Z,11Z)); Coenzyme A; Cytidine monophosphate; Cytidine triphosphate; Dihydroxyacetone phosphate; Glycerol 3-phosphate; Hydrogen Ion; Isododecanoyl-CoA; LPA(i-12:0/0:0); NAD; NADH; PA(i-12:0/a-21:0); PG(i-12:0/a-21:0); PGP(i-12:0/a-21:0); Phosphate; Pyrophosphate; Water

## Steps
1. NADH + Dihydroxyacetone phosphate + Hydrogen Ion => NAD + Glycerol 3-phosphate; catalysed by Glycerol-3-phosphate dehydrogenase [NAD(+)], cytoplasmic (GPD1)
2. Isododecanoyl-CoA + Glycerol 3-phosphate => Coenzyme A + LPA(i-12:0/0:0); catalysed by Glycerol-3-phosphate acyltransferase 1, mitochondrial (GPAM)
3. LPA(i-12:0/0:0) + Anteisoheneicosanoyl-CoA => Coenzyme A + PA(i-12:0/a-21:0); catalysed by 1-acyl-sn-glycerol-3-phosphate acyltransferase epsilon (AGPAT5)
4. Cytidine triphosphate + PA(i-12:0/a-21:0) => CDP-DG(i-12:0/a-21:0) + Pyrophosphate; catalysed by Phosphatidate cytidylyltransferase 2 (CDS2); EC 2.7.7.41
5. CDP-DG(i-12:0/a-21:0) + Glycerol 3-phosphate => Cytidine monophosphate + PGP(i-12:0/a-21:0); catalysed by CDP-diacylglycerol--glycerol-3-phosphate 3-phosphatidyltransferase, mitochondrial (PGS1); EC 2.7.8.5
6. Water + PGP(i-12:0/a-21:0) => Phosphate + PG(i-12:0/a-21:0); catalysed by Phosphatidylglycerophosphatase and protein-tyrosine phosphatase 1 (PTPMT1)
7. CDP-DG(i-12:0/18:2(9Z,11Z)) + PG(i-12:0/a-21:0) => Cytidine monophosphate + CL(i-12:0/a-21:0/i-12:0/18:2(9Z,11Z)); catalysed by Cardiolipin synthase (CRLS1)

## Linked pathways
Glycolysis via Dihydroxyacetone phosphate

## References
PMID 16678169, PMID 21173190, PMID 22409430, PMID 18238778, PMID 16460752, PMID 24549054, PMID 7772607, PMID 14702039, PMID 17974005